gapseq_com (YunliEricHsieh/IMIC): Reactions with no subsystem (part 82 of 102)
Organism: an organism or community that the file does not name
28846 reactions and 7829 genes.

- MNXM1365 -> MNXM337 + MNXM9 in the cytosol_12. MNXR96709_c12, encoded by HLV32_RS08970.
- MNXM9 + MNXM1802 -> H2O + MNXM759 in the cytosol_12. MNXR95024_c12_r, encoded by HLV32_RS01565.
- H2O + MNXM759 -> MNXM9 + MNXM1802 in the cytosol_12. MNXR95024_c12, encoded by HLV32_RS06770.
- MNXM9 + MNXM6921 -> MNXM1103205 + MNXM1993 in the cytosol_12. MNXR111790_c12_r, encoded by HLV32_RS06930.
- MNXM1104453 + MNXM1993 -> MNXM11 + MNXM6123 in the cytosol_12. MNXR190472_c12, encoded by HLV32_RS02945.
- MNXM1993 + MNXM5554 -> MNXM9 + MNXM6908 in the cytosol_12. MNXR111786_c12_r, encoded by HLV32_RS00060 and HLV32_RS00055.
- MNXM9 + MNXM6122 -> MNXM1108138 + MNXM1993 in the cytosol_12. MNXR150189_c12_r, encoded by HLV32_RS10945.
- H2O + MNXM73 -> MNXM275 in the cytosol_12. MNXR97932_c12_r, encoded by HLV32_RS06940.
- MNXM275 -> H2O + MNXM73 in the cytosol_12. MNXR97932_c12, encoded by HLV32_RS01195.
- MNXM275 -> MNXM727604 in the cytosol_12. MNXR102547_c12, encoded by HLV32_RS08065.
- MNXM727604 -> MNXM275 in the cytosol_12. MNXR102547_c12_r, encoded by HLV32_RS01565.
- MNXM1104207 + MNXM452 -> MNXM1 + MNXM1103302 + MNXM572 in the cytosol_12. MNXR190952_c12, encoded by HLV32_RS11080.
- H2O + MNXM216 -> MNXM729302 + MNXM274 in the cytosol_12. MNXR101977_c12, encoded by HLV32_RS08935.
- MNXM3 + MNXM1106099 -> MNXM40333 + MNXM1101891 in the cytosol_12. MNXR148381_c12, encoded by HLV32_RS06770.
- MNXM3 + MNXM60 + MNXM1104459 -> MNXM1 + MNXM9 + MNXM40333 + MNXM1137668 in the cytosol_12. MNXR195395_c12, encoded by HLV32_RS09230.
- MNXM3 + MNXM3059 -> MNXM1 + MNXM40333 + MNXM730898 in the cytosol_12. MNXR95866_c12, encoded by HLV32_RS11355.
- MNXM3 + MNXM962 -> MNXM1 + MNXM40333 + MNXM960 in the cytosol_12. MNXR100611_c12, encoded by HLV32_RS10945.
- H2O + MNXM3 + MNXM1676 -> MNXM1 + MNXM9 + MNXM11 + MNXM1104411 in the cytosol_12. MNXR188840_c12, encoded by HLV32_RS00875.
- MNXM3 + MNXM2282 -> MNXM1 + MNXM11 + MNXM1103323 in the cytosol_12. MNXR188836_c12, encoded by HLV32_RS04360.
- MNXM3 + MNXM730948 -> MNXM1 + MNXM40333 + MNXM1641 in the cytosol_12. MNXR153163_c12, encoded by HLV32_RS11015.
- MNXM3 + MNXM736 -> MNXM1 + MNXM40333 + MNXM1170 in the cytosol_12. MNXR94909_c12, encoded by HLV32_RS01310 or HLV32_RS03135.
- MNXM3 + MNXM60 + MNXM1105983 -> MNXM1 + MNXM9 + MNXM40333 + MNXM728322 in the cytosol_12. MNXR111053_c12, encoded by HLV32_RS09380 or HLV32_RS10205.
- MNXM3 + MNXM60 + MNXM1105983 -> MNXM1 + MNXM9 + MNXM40333 + MNXM737371 in the cytosol_12. MNXR134814_c12, encoded by HLV32_RS06740 or HLV32_RS02995.
- MNXM3 + MNXM738571 -> MNXM40333 + MNXM1107828 in the cytosol_12. MNXR147576_c12, encoded by HLV32_RS04360.
- MNXM3 + MNXM76 + MNXM90668 -> MNXM1 + MNXM11 + MNXM728294 + MNXM741216 in the cytosol_12. MNXR146618_c12, encoded by HLV32_RS06930.
- MNXM3 + MNXM739527 + MNXM90751 -> MNXM1 + MNXM11 + MNXM728294 + MNXM741231 in the cytosol_12. MNXR153020_c12, encoded by HLV32_RS00070.
- MNXM3 + MNXM37 + MNXM71 -> MNXM1 + MNXM11 + MNXM728294 + MNXM741207 in the cytosol_12. MNXR145063_c12, no gene assigned.
- MNXM3 + MNXM29 + MNXM90340 -> MNXM1 + MNXM11 + MNXM728294 + MNXM741183 in the cytosol_12. MNXR145098_c12, encoded by HLV32_RS08065.
- MNXM3 + MNXM738804 + MNXM90882 -> MNXM1 + MNXM11 + MNXM728294 + MNXM741324 in the cytosol_12. MNXR145600_c12, encoded by HLV32_RS04200.
- MNXM3 + MNXM741664 + MNXM90753 -> MNXM1 + MNXM11 + MNXM728294 + MNXM741197 in the cytosol_12. MNXR146001_c12, encoded by HLV32_RS11915.
- MNXM3 + MNXM737787 + MNXM91028 -> 2 MNXM1 + MNXM11 + MNXM728294 + MNXM741353 in the cytosol_12. MNXR146418_c12, encoded by HLV32_RS00455 or HLV32_RS00755.
- MNXM741553 + MNXM3 + MNXM90755 -> MNXM1 + MNXM11 + MNXM728294 + MNXM741203 in the cytosol_12. MNXR146604_c12, encoded by HLV32_RS00960 and HLV32_RS00955.
- MNXM3 + MNXM93335 -> MNXM40333 + MNXM93334 in the cytosol_12. MNXR135312_c12, encoded by HLV32_RS04360.
- MNXM1108206 + MNXM3 + MNXM90752 -> MNXM1 + MNXM11 + MNXM728294 + MNXM730168 in the cytosol_12. MNXR153042_c12, encoded by HLV32_RS11140.
- MNXM3 + MNXM729132 -> MNXM11 + MNXM732889 in the cytosol_12. MNXR145439_c12, no gene assigned.
- MNXM732889 + MNXM91491 -> 2 MNXM1 + MNXM728294 + MNXM741254 in the cytosol_12. MNXR150070_c12, no gene assigned.
- MNXM3 + MNXM4939 -> MNXM40333 + MNXM90509 in the cytosol_12. MNXR97091_c12, no gene assigned.
- MNXM3 + MNXM2902 -> MNXM40333 + MNXM737416 in the cytosol_12. MNXR135766_c12, no gene assigned.
- MNXM3 + MNXM4940 -> MNXM40333 + MNXM90512 in the cytosol_12. MNXR97093_c12, no gene assigned.
- MNXM3 + MNXM3132 -> MNXM40333 + MNXM731669 in the cytosol_12. MNXR135768_c12, no gene assigned.
- MNXM3 + MNXM3774 -> MNXM40333 + MNXM90510 in the cytosol_12. MNXR97097_c12, no gene assigned.
- MNXM3 + MNXM4217 -> MNXM40333 + MNXM737491 in the cytosol_12. MNXR135770_c12, encoded by HLV32_RS06740.
- MNXM3 + MNXM3775 -> MNXM40333 + MNXM90511 in the cytosol_12. MNXR97100_c12, encoded by HLV32_RS06740.
- MNXM3 + MNXM732052 -> MNXM1 + MNXM40333 + MNXM275 in the cytosol_12. MNXR100329_c12, no gene assigned.
- MNXM3 + MNXM727276 + MNXM8601 -> MNXM1 + MNXM11 + MNXM728294 + MNXM18743 in the cytosol_12. MNXR136150_c12, encoded by HLV32_RS01280.
- MNXM3 + MNXM727276 + MNXM8600 -> MNXM1 + MNXM11 + MNXM728294 + MNXM16086 in the cytosol_12. MNXR136151_c12, encoded by HLV32_RS01280.
- MNXM3 + MNXM727276 + MNXM8602 -> MNXM1 + MNXM11 + MNXM728294 + MNXM18744 in the cytosol_12. MNXR136152_c12, encoded by HLV32_RS01280.
- MNXM3 + MNXM7958 -> MNXM40333 + MNXM6580 in the cytosol_12. MNXR136249_c12, encoded by HLV32_RS06740.
- MNXM3 + MNXM7956 -> MNXM40333 + MNXM6573 in the cytosol_12. MNXR136250_c12, encoded by HLV32_RS06740.
- MNXM3 + MNXM7961 -> MNXM40333 + MNXM6583 in the cytosol_12. MNXR136251_c12, encoded by HLV32_RS01460 or HLV32_RS07220 or HLV32_RS08260 or HLV32_RS10745.
- MNXM3 + MNXM7960 -> MNXM40333 + MNXM6582 in the cytosol_12. MNXR136252_c12, encoded by HLV32_RS01960 or HLV32_RS05320 or HLV32_RS07220 or HLV32_RS07905 or HLV32_RS08260 or HLV32_RS11505.
- MNXM1103718 + MNXM6582 -> MNXM1 + MNXM11 + MNXM8381 in the cytosol_12. MNXR136219_c12, encoded by HLV32_RS06740.
- MNXM66 + MNXM8381 -> MNXM1103302 + MNXM11396 in the cytosol_12. MNXR136258_c12, encoded by HLV32_RS04360.
- H2O + MNXM11396 -> MNXM1 + MNXM9 + MNXM5131 in the cytosol_12. MNXR136264_c12, encoded by HLV32_RS02030 or HLV32_RS07390 or HLV32_RS08075.
- MNXM3 + MNXM7957 -> MNXM40333 + MNXM6574 in the cytosol_12. MNXR136253_c12, encoded by HLV32_RS04650.
- MNXM1103718 + MNXM6574 -> MNXM1 + MNXM11 + MNXM8378 in the cytosol_12. MNXR136220_c12, encoded by HLV32_RS06740.
- MNXM66 + MNXM8378 -> MNXM1103302 + MNXM11360 in the cytosol_12. MNXR136259_c12, encoded by HLV32_RS07310.
- H2O + MNXM11360 -> MNXM1 + MNXM9 + MNXM5125 in the cytosol_12. MNXR136265_c12, encoded by HLV32_RS05775.
- MNXM3 + MNXM7959 -> MNXM40333 + MNXM6581 in the cytosol_12. MNXR136254_c12, encoded by HLV32_RS01960 or HLV32_RS05320 or HLV32_RS06000 or HLV32_RS13055 or HLV32_RS08260.
- MNXM1103718 + MNXM6581 -> MNXM1 + MNXM11 + MNXM8380 in the cytosol_12. MNXR136221_c12, encoded by HLV32_RS06740.
- MNXM66 + MNXM8380 -> MNXM1103302 + MNXM11394 in the cytosol_12. MNXR136260_c12, encoded by HLV32_RS07310.
- H2O + MNXM11394 -> MNXM1 + MNXM9 + MNXM5130 in the cytosol_12. MNXR136266_c12, encoded by HLV32_RS08030.
- MNXM3 + MNXM727276 + MNXM3990 -> MNXM11 + MNXM728294 + MNXM8749 in the cytosol_12. MNXR136347_c12, no gene assigned.
- MNXM3 + MNXM727276 + MNXM4586 -> MNXM11 + MNXM728294 + MNXM8304 in the cytosol_12. MNXR136348_c12, no gene assigned.
- MNXM3 + MNXM727276 + MNXM3272 -> MNXM11 + MNXM728294 + MNXM8751 in the cytosol_12. MNXR136349_c12, no gene assigned.
- MNXM3 + MNXM727276 + MNXM3273 -> MNXM11 + MNXM728294 + MNXM8753 in the cytosol_12. MNXR136350_c12, no gene assigned.
- MNXM3 + MNXM727276 + MNXM734130 -> MNXM11 + MNXM728294 + MNXM8755 in the cytosol_12. MNXR136352_c12, no gene assigned.
- K+-e0 [extracellular space] + H2O [cytosol_12] + MNXM3 [cytosol_12] + MNXM27 [cytosol_12] -> Na+-e0 [extracellular space] + MNXM1 [cytosol_12] + MNXM9 [cytosol_12] + MNXM40333 [cytosol_12] + MNXM95 [cytosol_12]. MNXR102074_c12, no gene assigned.
- MNXM1108051 + MNXM123 -> H2O + MNXM731818 in the cytosol_12. MNXR146298_c12_r, encoded by HLV32_RS07280.
- H2O + MNXM731818 -> MNXM1108051 + MNXM123 in the cytosol_12. MNXR146298_c12, encoded by HLV32_RS06470.
- MNXM123 + MNXM733156 -> MNXM738804 + MNXM1103841 in the cytosol_12. MNXR145603_c12, encoded by HLV32_RS02570.
- MNXM1103841 + MNXM1676 -> MNXM733156 + MNXM733066 in the cytosol_12. MNXR112794_c12_r, no gene assigned.
- MNXM737787 + MNXM733066 -> H2O + MNXM731932 in the cytosol_12. MNXR104317_c12, encoded by HLV32_RS11015.
- H2O + MNXM731932 -> MNXM737787 + MNXM733066 in the cytosol_12. MNXR104317_c12_r, encoded by HLV32_RS07560 or HLV32_RS07465 or HLV32_RS07765.
- MNXM733156 + MNXM733066 -> MNXM1103841 + MNXM1676 in the cytosol_12. MNXR112794_c12, encoded by HLV32_RS02545 or HLV32_RS07465 or HLV32_RS07765 or HLV32_RS07610 or HLV32_RS08420 or HLV32_RS10415.
- MNXM737787 + MNXM123 -> H2O + MNXM319 in the cytosol_12. MNXR97019_c12, encoded by HLV32_RS06770.
- H2O + MNXM319 -> MNXM729302 + MNXM23 + MNXM123 in the cytosol_12. MNXR96469_c12, encoded by HLV32_RS05225.
- MNXM123 -> MNXM1 + MNXM124865 + MNXM1454 in the cytosol_12. MNXR112153_c12, encoded by HLV32_RS02545 or HLV32_RS07610 or HLV32_RS08420 or HLV32_RS10415.
- H2O + MNXM1454 -> MNXM729302 + MNXM159 in the cytosol_12. MNXR112157_c12, encoded by HLV32_RS10950.
- MNXM652 + MNXM1454 -> MNXM738804 in the cytosol_12. MNXR112155_c12_r, encoded by HLV32_RS00160 or HLV32_RS00865 or HLV32_RS01315 or HLV32_RS05970 or HLV32_RS09845 or HLV32_RS11760 or HLV32_RS12250.
- H2O + MNXM738804 -> MNXM729302 + MNXM159 + MNXM652 in the cytosol_12. MNXR101474_c12, encoded by HLV32_RS08970.
- MNXM652 + MNXM820 -> MNXM1 + MNXM738804 + MNXM25 in the cytosol_12. MNXR104383_c12, no gene assigned.
- MNXM25 + MNXM123 -> MNXM124865 + MNXM820 in the cytosol_12. MNXR104382_c12_r, encoded by HLV32_RS00965.
- MNXM738068 + MNXM820 -> MNXM1 + MNXM25 + MNXM319 in the cytosol_12. MNXR104380_c12, encoded by HLV32_RS09245.
- H2O + MNXM319 -> MNXM737787 + MNXM123 in the cytosol_12. MNXR97019_c12_r, encoded by HLV32_RS06770 or HLV32_RS10645.
- MNXM123 + MNXM1108057 -> MNXM731818 in the cytosol_12. MNXR146295_c12_r, encoded by HLV32_RS06930.
- MNXM731818 -> MNXM123 + MNXM1108057 in the cytosol_12. MNXR146295_c12, encoded by (HLV32_RS00220 or HLV32_RS04205) and HLV32_RS09665.
- MNXM737787 + MNXM1103753 -> H2O + MNXM29 + MNXM1103747 in the cytosol_12. MNXR112540_c12, encoded by HLV32_RS06770 or HLV32_RS10645.
- MNXM738068 + MNXM820 -> MNXM1 + MNXM25 + MNXM729663 in the cytosol_12. MNXR147683_c12_r, encoded by HLV32_RS06770.
- H2O + MNXM729663 -> MNXM729302 + MNXM23 + MNXM123 in the cytosol_12. MNXR151505_c12, encoded by HLV32_RS08020 or HLV32_RS08025.
- H2O + MNXM729663 -> MNXM737787 + MNXM123 in the cytosol_12. MNXR147209_c12_r, encoded by HLV32_RS00970.
- MNXM738804 -> MNXM652 + MNXM1454 in the cytosol_12. MNXR112155_c12, encoded by HLV32_RS08010.
- MNXM77 + MNXM435 -> MNXM1104787 in the cytosol_12. MNXR191073_c12_r, encoded by HLV32_RS06775.
- MNXM1104787 -> MNXM77 + MNXM435 in the cytosol_12. MNXR191073_c12, encoded by HLV32_RS00970 or HLV32_RS02805.
- H2O + MNXM8 + MNXM435 -> 2 MNXM1 + MNXM10 + MNXM732052 in the cytosol_12. MNXR100310_c12, encoded by HLV32_RS08020 or HLV32_RS08025.
- H2O + MNXM3 + MNXM37 + MNXM6955 -> 3 MNXM1 + MNXM11 + MNXM741173 + MNXM728294 + MNXM5574 in the cytosol_12. MNXR95107_c12, encoded by HLV32_RS10780.
- MNXM3 + MNXM727276 + MNXM1107708 -> MNXM1 + MNXM11 + MNXM728294 + 2 MNXM1105956 in the cytosol_12. MNXR151340_c12, encoded by HLV32_RS00060 and HLV32_RS00055.
- H2O + 2 MNXM1105956 -> MNXM1 + MNXM727276 + MNXM1107708 in the cytosol_12. MNXR180668_c12, encoded by HLV32_RS11080.
- MNXM727276 + MNXM8 + MNXM1105058 -> MNXM13 + MNXM10 + MNXM1106156 in the cytosol_12. MNXR101667_c12, encoded by HLV32_RS02650 or HLV32_RS06580.
- MNXM727276 + MNXM1103802 -> 2 MNXM1104266 in the cytosol_12. MNXR190494_c12_r, encoded by HLV32_RS10465.
- MNXM727276 + MNXM735017 -> MNXM1277 + MNXM1104774 in the cytosol_12. MNXR152934_c12_r, encoded by HLV32_RS00965.
- MNXM1277 + MNXM1105985 -> MNXM727276 + MNXM738205 in the cytosol_12. MNXR135216_c12, encoded by HLV32_RS08160 and HLV32_RS08155.
- MNXM727276 + MNXM9096 -> MNXM1277 + MNXM1105985 in the cytosol_12. MNXR190920_c12_r, encoded by HLV32_RS09260.
- MNXM1104535 + MNXM1277 -> MNXM727276 + MNXM730790 in the cytosol_12. MNXR153366_c12, encoded by HLV32_RS02995.
- MNXM727276 + MNXM730792 -> MNXM1104535 + MNXM1277 in the cytosol_12. MNXR190204_c12_r, encoded by HLV32_RS06770.
- MNXM727276 + MNXM731117 -> MNXM1104266 + MNXM738499 in the cytosol_12. MNXR111474_c12_r, encoded by HLV32_RS07090.
- MNXM727276 + MNXM731112 -> MNXM1104266 + MNXM738494 in the cytosol_12. MNXR111478_c12_r, encoded by HLV32_RS07310.
- MNXM727276 + MNXM731107 -> MNXM1104266 + MNXM731086 in the cytosol_12. MNXR111482_c12_r, encoded by HLV32_RS10570.
- MNXM727276 + MNXM91783 -> MNXM1104266 + MNXM1104405 in the cytosol_12. MNXR111520_c12_r, encoded by HLV32_RS02905.
- H2O + MNXM1104405 -> 2 MNXM1 + MNXM727276 + MNXM7161 in the cytosol_12. MNXR111752_c12, encoded by HLV32_RS06295.
- MNXM727276 + MNXM739237 -> MNXM1104266 + MNXM1106061 in the cytosol_12. MNXR111536_c12_r, encoded by HLV32_RS02905.
- MNXM26 + MNXM3159 -> MNXM1 + MNXM1104266 + MNXM733231 in the cytosol_12. MNXR173359_c12_r, no gene assigned.
- H2O + MNXM5116 -> MNXM729302 + MNXM1 + MNXM1107945 in the cytosol_12. MNXR153724_c12, encoded by HLV32_RS02355.
- MNXM1101474 + MNXM1107945 -> MNXM1 + MNXM1102128 + MNXM1103932 in the cytosol_12. MNXR108040_c12, encoded by HLV32_RS06940.
- MNXM1103428 + MNXM1107945 -> MNXM1 + MNXM1104559 + MNXM1103932 in the cytosol_12. MNXR189916_c12, encoded by HLV32_RS03950.
- MNXM1107945 -> MNXM1103987 in the cytosol_12. MNXR189145_c12_r, encoded by HLV32_RS11080.
- MNXM1103987 -> MNXM1107945 in the cytosol_12. MNXR189145_c12, encoded by HLV32_RS04360.
- MNXM738068 + MNXM727657 -> MNXM1 + MNXM124865 + MNXM1105116 in the cytosol_12. MNXR147877_c12, encoded by HLV32_RS00825.
- MNXM738068 + MNXM683581 -> MNXM1105732 + MNXM683582 in the cytosol_12. MNXR177585_c12, encoded by HLV32_RS10230.
- MNXM1105732 + MNXM12354 -> H2O + MNXM163857 in the cytosol_12. MNXR134413_c12_r, encoded by HLV32_RS00265.
- H2O + MNXM163857 -> MNXM1105732 + MNXM12354 in the cytosol_12. MNXR134413_c12, encoded by HLV32_RS10945.
- 2 MNXM169 + MNXM683582 + MNXM8251 -> MNXM728294 + 2 MNXM178 + MNXM683581 + MNXM730271 in the cytosol_12. MNXR177586_c12, encoded by HLV32_RS04905 or HLV32_RS04900.
- H2O + MNXM738068 -> MNXM1 + MNXM124865 + MNXM737787 in the cytosol_12. MNXR96986_c12_r, encoded by HLV32_RS00970.
- MNXM1104529 + MNXM733032 -> MNXM1101902 + MNXM1104823 in the cytosol_12. MNXR152763_c12, encoded by HLV32_RS04650.
- MNXM418 + MNXM1094289 + MNXM741334 -> MNXM1 + MNXM26 + MNXM738068 + MNXM726339 + MNXM729079 in the cytosol_12. MNXR152929_c12, encoded by HLV32_RS10945 or HLV32_RS11760.
- H2O + MNXM729079 + MNXM732587 -> MNXM741334 + MNXM735705 in the cytosol_12. MNXR148640_c12, encoded by HLV32_RS04360.
- MNXM741334 + MNXM735705 -> H2O + MNXM729079 + MNXM732587 in the cytosol_12. MNXR148640_c12_r, encoded by HLV32_RS07560 or HLV32_RS07465 or HLV32_RS07765.
- MNXM418 + MNXM741486 -> MNXM1 + MNXM26 + MNXM732924 in the cytosol_12. MNXR152863_c12, no gene assigned.
- 7 MNXM83 + MNXM1102546 -> 7 MNXM1 + 7 MNXM11 + MNXM1137674 in the cytosol_12. MNXR195401_c12, encoded by HLV32_RS02650 or HLV32_RS06580.
- H2O + MNXM1137674 -> 2 MNXM1 + MNXM9 + MNXM733032 in the cytosol_12. MNXR195399_c12, encoded by HLV32_RS02925.
- MNXM83 + MNXM7287 -> 3 MNXM1 + MNXM11 + MNXM731628 in the cytosol_12. MNXR112252_c12, encoded by HLV32_RS06645.
- MNXM83 + MNXM731628 -> MNXM1 + MNXM11 + MNXM1137674 in the cytosol_12. MNXR110952_c12, no gene assigned.
- MNXM83 + MNXM7288 -> MNXM1 + MNXM11 + MNXM7287 in the cytosol_12. MNXR112251_c12, encoded by HLV32_RS06645.
- MNXM83 + MNXM7285 -> MNXM1 + MNXM11 + MNXM7288 in the cytosol_12. MNXR112250_c12, encoded by HLV32_RS02545 or HLV32_RS07465 or HLV32_RS07765 or HLV32_RS07610 or HLV32_RS08420 or HLV32_RS10415.
- MNXM83 + MNXM7286 -> MNXM1 + MNXM11 + MNXM7285 in the cytosol_12. MNXR112249_c12, no gene assigned.
- MNXM738702 + MNXM5925 -> MNXM5 + MNXM490899 + MNXM738068 in the cytosol_12. MNXR106738_c12, encoded by HLV32_RS02570.
- MNXM738702 + MNXM1104783 -> MNXM5 + MNXM1104352 in the cytosol_12. MNXR190960_c12, no gene assigned.
- MNXM737340 + MNXM252 -> MNXM25 + MNXM235 in the cytosol_12. MNXR97425_c12, no gene assigned.
- H2O + MNXM737340 -> MNXM1107192 in the cytosol_12. MNXR99705_c12_r, no gene assigned.
- MNXM1107192 -> H2O + MNXM737340 in the cytosol_12. MNXR99705_c12, no gene assigned.
- MNXM737340 + MNXM739527 -> MNXM722743 in the cytosol_12. MNXR138059_c12_r, encoded by HLV32_RS04940.
- MNXM722743 -> MNXM737340 + MNXM739527 in the cytosol_12. MNXR138059_c12, encoded by HLV32_RS06740.
- H2O + MNXM739527 -> MNXM741175 + MNXM117 in the cytosol_12. MNXR95945_c12, encoded by HLV32_RS01005 or HLV32_RS11135.
- H2O + MNXM739527 -> MNXM729302 + MNXM732471 in the cytosol_12. MNXR154721_c12, encoded by HLV32_RS05100 or HLV32_RS11080.
- MNXM252 + MNXM232 -> MNXM235 + MNXM191 in the cytosol_12. MNXR97418_c12, encoded by HLV32_RS02200.
- MNXM252 + MNXM509 -> MNXM235 + MNXM223 in the cytosol_12. MNXR97421_c12, encoded by HLV32_RS00395 or HLV32_RS00385 or HLV32_RS01235 or HLV32_RS02320 or HLV32_RS02655 or HLV32_RS07025 or HLV32_RS08770 or HLV32_RS11675.
- MNXM735438 + MNXM252 -> MNXM732620 + MNXM235 in the cytosol_12. MNXR97426_c12, encoded by HLV32_RS02185 or HLV32_RS02090 or HLV32_RS04005 or HLV32_RS12120.
- MNXM1093274 -> MNXM490899 + MNXM310 in the cytosol_12. MNXR100355_c12, encoded by HLV32_RS09025.
- MNXM8 + MNXM344 -> MNXM1 + MNXM5 + MNXM436 in the cytosol_12. MNXR101885_c12, encoded by HLV32_RS02620.
- H2O + MNXM5271 -> MNXM1 + MNXM9 + MNXM145918 in the cytosol_12. MNXR135935_c12, encoded by HLV32_RS07310.
- MNXM66 + MNXM734067 -> MNXM1103302 + MNXM734046 in the cytosol_12. MNXR145989_c12, encoded by HLV32_RS06770.
- H2O + MNXM734046 -> MNXM1 + MNXM9 + MNXM734043 in the cytosol_12. MNXR145981_c12, encoded by HLV32_RS11605.
- MNXM66 + MNXM736318 -> MNXM1103302 + MNXM739996 in the cytosol_12. MNXR145991_c12, encoded by HLV32_RS06770.
- H2O + MNXM739996 -> MNXM1 + MNXM9 + MNXM739993 in the cytosol_12. MNXR145983_c12, encoded by HLV32_RS06770.
- MNXM66 + MNXM736454 -> MNXM1103302 + MNXM739999 in the cytosol_12. MNXR145993_c12, encoded by HLV32_RS06770.
- H2O + MNXM739999 -> MNXM1 + MNXM9 + MNXM737494 in the cytosol_12. MNXR145985_c12, encoded by HLV32_RS10965 or HLV32_RS10950.
- MNXM66 + MNXM736321 -> MNXM1103302 + MNXM5269 in the cytosol_12. MNXR135940_c12, encoded by HLV32_RS06770.
- H2O + MNXM5269 -> MNXM1 + MNXM9 + MNXM162552 in the cytosol_12. MNXR135936_c12, encoded by HLV32_RS10945.
- MNXM66 + MNXM8379 -> MNXM1103302 + MNXM11392 in the cytosol_12. MNXR136255_c12, encoded by HLV32_RS01460 or HLV32_RS07220 or HLV32_RS10745.
- H2O + MNXM11392 -> MNXM1 + MNXM9 + MNXM5129 in the cytosol_12. MNXR136261_c12, encoded by HLV32_RS05130.
- MNXM66 + MNXM8377 -> MNXM1103302 + MNXM11358 in the cytosol_12. MNXR136256_c12, encoded by HLV32_RS01430 or HLV32_RS06560 or HLV32_RS08580.
- H2O + MNXM11358 -> MNXM1 + MNXM9 + MNXM5124 in the cytosol_12. MNXR136262_c12, encoded by HLV32_RS06395 or HLV32_RS07355 or HLV32_RS10510 or HLV32_RS11000.
- MNXM66 + MNXM8382 -> MNXM1103302 + MNXM11398 in the cytosol_12. MNXR136257_c12, encoded by HLV32_RS05130 or HLV32_RS07310.
- H2O + MNXM11398 -> MNXM1 + MNXM9 + MNXM5132 in the cytosol_12. MNXR136263_c12, encoded by HLV32_RS03140 or HLV32_RS03135.
- MNXM66 + MNXM1755 -> MNXM77 + MNXM1843 in the cytosol_12. MNXR137661_c12, encoded by HLV32_RS02185 or HLV32_RS02090 or HLV32_RS04005 or HLV32_RS12120.
- MNXM66 + MNXM723089 -> MNXM77 + MNXM13204 in the cytosol_12. MNXR144907_c12, encoded by HLV32_RS02545 or HLV32_RS10415.
- MNXM66 + MNXM740100 -> MNXM77 + MNXM376 in the cytosol_12. MNXR137892_c12, encoded by HLV32_RS02545 or HLV32_RS07610 or HLV32_RS08420 or HLV32_RS10415.
- H2O + MNXM5272 -> MNXM1 + MNXM9 + MNXM145672 in the cytosol_12. MNXR135934_c12, encoded by HLV32_RS06820.
- H2O + MNXM5266 -> MNXM1 + MNXM9 + MNXM162584 in the cytosol_12. MNXR135933_c12, no gene assigned.
- MNXM8 + MNXM360 -> MNXM1 + MNXM5 + MNXM411 in the cytosol_12. MNXR101886_c12, encoded by HLV32_RS02620.
- MNXM1103428 + MNXM733314 -> MNXM1 + MNXM1104559 + MNXM507505 in the cytosol_12. MNXR134292_c12, encoded by HLV32_RS01240 or HLV32_RS02325.
- MNXM8 + MNXM222 -> MNXM1 + MNXM10 + MNXM69 in the cytosol_12. MNXR100331_c12, encoded by HLV32_RS00160 or HLV32_RS00865 or HLV32_RS01315 or HLV32_RS05970 or HLV32_RS09845 or HLV32_RS11760 or HLV32_RS12250.
- MNXM8 + MNXM90126 -> MNXM1 + MNXM10 + MNXM1107898 in the cytosol_12. MNXR191290_c12, encoded by HLV32_RS05770.
- MNXM8 + MNXM729371 -> MNXM13 + MNXM10 + MNXM731896 in the cytosol_12. MNXR151547_c12, encoded by HLV32_RS06470.
- MNXM8 + MNXM440 -> MNXM1 + MNXM10 + MNXM1709 in the cytosol_12. MNXR138245_c12, encoded by HLV32_RS07280.
- MNXM1709 -> MNXM729034 in the cytosol_12. MNXR148698_c12_r, encoded by HLV32_RS05220.
- MNXM729034 -> MNXM1709 in the cytosol_12. MNXR148698_c12, encoded by HLV32_RS06770.
- MNXM8 + MNXM984 -> MNXM13 + MNXM10 + MNXM263 in the cytosol_12. MNXR107239_c12, encoded by HLV32_RS06770.
- H2O + MNXM8 + MNXM422 -> 2 MNXM1 + MNXM10 + MNXM192 in the cytosol_12. MNXR95191_c12, encoded by HLV32_RS11310.
- 2 H2O + MNXM8 + MNXM1105901 -> 3 MNXM1 + MNXM10 + MNXM1107695 in the cytosol_12. MNXR145020_c12, no gene assigned.
- MNXM1107695 -> H2O + MNXM854 in the cytosol_12. MNXR145040_c12, encoded by HLV32_RS08790.
- MNXM1107695 -> H2O + MNXM2923 in the cytosol_12. MNXR150129_c12, encoded by HLV32_RS11605.
- H2O + MNXM8 + MNXM940 -> 2 MNXM1 + MNXM10 + MNXM738927 in the cytosol_12. MNXR104876_c12, encoded by HLV32_RS06770.
- MNXM8 + MNXM736064 -> 2 MNXM1 + MNXM10 + MNXM848 in the cytosol_12. MNXR100698_c12, encoded by HLV32_RS06930.
- H2O + MNXM8 + MNXM2992 -> 2 MNXM1 + MNXM10 + MNXM1103496 in the cytosol_12. MNXR109412_c12, encoded by HLV32_RS06770.
- H2O + MNXM8 + MNXM754 -> 2 MNXM1 + MNXM10 + MNXM982 in the cytosol_12. MNXR105208_c12, encoded by HLV32_RS03730.
- MNXM8 + MNXM5666 -> 2 MNXM1 + MNXM10 + MNXM3108 in the cytosol_12. MNXR110812_c12, encoded by HLV32_RS01960 or HLV32_RS04900 or HLV32_RS05320 or HLV32_RS07905 or HLV32_RS08260 or HLV32_RS11005.
- MNXM1103553 + MNXM8 -> MNXM1 + MNXM5 + MNXM1103285 in the cytosol_12. MNXR188483_c12, encoded by HLV32_RS02620.
- MNXM8 + MNXM394 -> MNXM1 + MNXM5 + MNXM152 in the cytosol_12. MNXR101887_c12, encoded by HLV32_RS02620.
- MNXM8 + MNXM734080 -> MNXM13 + MNXM145 + MNXM10 in the cytosol_12. MNXR113581_c12, encoded by HLV32_RS10585.
- 2 H2O + MNXM8 + MNXM1880 -> 2 MNXM1 + MNXM10 + MNXM192 in the cytosol_12. MNXR114986_c12, encoded by HLV32_RS04560.
- MNXM8 + MNXM728703 -> MNXM1 + MNXM10 + MNXM5958 in the cytosol_12. MNXR135787_c12_r, encoded by HLV32_RS06770.
- MNXM729261 + MNXM729350 -> MNXM1 + MNXM727276 + MNXM1107828 in the cytosol_12. MNXR147580_c12, encoded by HLV32_RS06930.
- MNXM3 + MNXM440 -> MNXM1 + MNXM40333 + MNXM90136 in the cytosol_12. MNXR173220_c12, no gene assigned.
- MNXM1104453 + MNXM736126 -> MNXM1 + MNXM11 + MNXM1103365 in the cytosol_12. MNXR152885_c12, encoded by HLV32_RS06770.
- MNXM1104453 + MNXM1156 -> MNXM11 + MNXM3196 in the cytosol_12. MNXR190476_c12, encoded by HLV32_RS07090.
- MNXM1104453 + MNXM1413 -> MNXM11 + MNXM6953 in the cytosol_12. MNXR111796_c12, encoded by HLV32_RS11940.
- MNXM1104453 + MNXM740930 -> MNXM11 + MNXM5574 in the cytosol_12. MNXR146535_c12, encoded by HLV32_RS11150.
- MNXM1104453 + MNXM736127 -> MNXM1 + MNXM11 + MNXM1103365 in the cytosol_12. MNXR152886_c12_r, encoded by HLV32_RS08100.
- MNXM1103718 + MNXM91919 -> MNXM11 + MNXM91139 in the cytosol_12. MNXR190780_c12, no gene assigned.
- H2O + MNXM729177 -> MNXM644 + MNXM25 in the cytosol_12. MNXR104300_c12, encoded by HLV32_RS06775.
- MNXM644 -> MNXM529 in the cytosol_12. MNXR97143_c12, encoded by HLV32_RS10965 or HLV32_RS10950.
- MNXM529 -> MNXM644 in the cytosol_12. MNXR97143_c12_r, encoded by HLV32_RS01540.
- MNXM727657 + MNXM2112 -> MNXM1 + MNXM124865 + MNXM1105116 in the cytosol_12. MNXR173316_c12, encoded by HLV32_RS02650 or HLV32_RS06580.
- MNXM132 -> MNXM83 in the cytosol_12. MNXR100796_c12_r, encoded by HLV32_RS05110.
- MNXM1105857 -> MNXM1106057 in the cytosol_12. MNXR145703_c12, encoded by HLV32_RS11155.
- MNXM1106057 -> MNXM1105857 in the cytosol_12. MNXR145703_c12_r, encoded by HLV32_RS02905 or HLV32_RS09700.
- 3 H2O + MNXM1103553 -> 2 MNXM1 + 2 MNXM9 + MNXM2470 in the cytosol_12. MNXR110978_c12, encoded by HLV32_RS05130.
- MNXM1103553 + MNXM92760 -> MNXM1 + MNXM11 + MNXM92324 in the cytosol_12. MNXR108458_c12, encoded by HLV32_RS00960 and HLV32_RS00955.
- MNXM1102072 + MNXM92324 -> MNXM1102167 + MNXM92449 in the cytosol_12. MNXR108440_c12, encoded by HLV32_RS00960 and HLV32_RS00955.
- MNXM331 -> MNXM741173 in the cytosol_12. MNXR100288_c12_r, encoded by HLV32_RS11080.
- H2O + MNXM740943 -> MNXM1 + MNXM9 + MNXM725992 in the cytosol_12. MNXR147494_c12, encoded by HLV32_RS01960 or HLV32_RS06000 or HLV32_RS08260 or HLV32_RS11505.
- H2O + MNXM740943 -> MNXM1 + MNXM9 + MNXM90562 in the cytosol_12. MNXR136187_c12, encoded by HLV32_RS02620.
- MNXM1104679 + MNXM88341 -> H2O + MNXM88338 in the cytosol_12. MNXR189592_c12_r, encoded by HLV32_RS05800.
- H2O + MNXM88338 -> MNXM1104679 + MNXM88341 in the cytosol_12. MNXR189592_c12, encoded by HLV32_RS01960 or HLV32_RS05320 or HLV32_RS13055 or HLV32_RS13055 or HLV32_RS07905 or HLV32_RS08260 or HLV32_RS10580 or HLV32_RS10695 or HLV32_RS11505.
- MNXM1104679 + MNXM738662 -> H2O + MNXM741013 in the cytosol_12. MNXR152207_c12_r, encoded by HLV32_RS04650.
- H2O + MNXM741013 -> MNXM1105731 + MNXM738656 in the cytosol_12. MNXR145563_c12, encoded by HLV32_RS02030 or HLV32_RS07390 or HLV32_RS08075 or HLV32_RS09855.
- MNXM1105731 + MNXM737825 -> H2O + MNXM88338 in the cytosol_12. MNXR152193_c12, encoded by HLV32_RS09400.
- MNXM1105731 + MNXM730139 -> H2O + MNXM87121 in the cytosol_12. MNXR152195_c12, no gene assigned.
- MNXM1105731 -> MNXM1105732 in the cytosol_12. MNXR95693_c12_r, encoded by HLV32_RS05770.
- MNXM1105731 + MNXM738656 -> H2O + MNXM741013 in the cytosol_12. MNXR145563_c12_r, encoded by HLV32_RS06740.
- H2O + MNXM741013 -> MNXM1104679 + MNXM738662 in the cytosol_12. MNXR152207_c12, encoded by HLV32_RS05605.
- H2O + MNXM738662 -> MNXM1105731 + MNXM741015 in the cytosol_12. MNXR152199_c12, encoded by HLV32_RS07470.
- MNXM1105731 + MNXM741018 -> H2O + MNXM738656 in the cytosol_12. MNXR152197_c12_r, encoded by HLV32_RS05930 or HLV32_RS05895.
- H2O + MNXM738656 -> MNXM1105731 + MNXM741018 in the cytosol_12. MNXR152197_c12, encoded by HLV32_RS07470.
- MNXM1105731 + MNXM741015 -> H2O + MNXM738662 in the cytosol_12. MNXR152199_c12_r, encoded by HLV32_RS05800.
- MNXM1105731 + MNXM741015 -> H2O + MNXM741018 in the cytosol_12. MNXR152205_c12_r, encoded by HLV32_RS05800.
- H2O + MNXM741018 -> MNXM1105731 + MNXM741015 in the cytosol_12. MNXR152205_c12, encoded by HLV32_RS02200.
- MNXM1105731 + MNXM741020 -> H2O + MNXM741015 in the cytosol_12. MNXR152209_c12_r, encoded by HLV32_RS04650.
- H2O + MNXM741015 -> MNXM1105731 + MNXM741020 in the cytosol_12. MNXR152209_c12, encoded by HLV32_RS06740.
- MNXM1102072 + MNXM1107765 -> MNXM1 + MNXM1102167 + MNXM1108276 in the cytosol_12. MNXR153285_c12, encoded by HLV32_RS11150.
- MNXM1102072 + MNXM8527 -> MNXM1 + MNXM1102167 + MNXM7517 in the cytosol_12. MNXR122713_c12, encoded by HLV32_RS00460.
- H2O + MNXM728618 -> MNXM1 + MNXM740696 + MNXM1043 in the cytosol_12. MNXR150155_c12, encoded by HLV32_RS07090.
- H2O + MNXM728540 -> MNXM1 + MNXM740696 + MNXM750 in the cytosol_12. MNXR150153_c12, encoded by HLV32_RS04470.
- MNXM1104065 -> MNXM1104944 in the cytosol_12. MNXR188639_c12_r, encoded by HLV32_RS05110 or HLV32_RS05150.
- MNXM1104944 -> MNXM1104065 in the cytosol_12. MNXR188639_c12, encoded by HLV32_RS10175.
- MNXM1105999 -> MNXM729920 in the cytosol_12. MNXR152761_c12, encoded by HLV32_RS05110.
- MNXM729920 -> MNXM1105999 in the cytosol_12. MNXR152761_c12_r, encoded by HLV32_RS10945.
- MNXM1105999 -> MNXM1105998 in the cytosol_12. MNXR95804_c12, encoded by HLV32_RS05150.
- MNXM1105998 -> MNXM1105999 in the cytosol_12. MNXR95804_c12_r, encoded by HLV32_RS02545 or HLV32_RS07465 or HLV32_RS07765 or HLV32_RS07610 or HLV32_RS08420 or HLV32_RS10415.
- H2O + MNXM726235 -> MNXM1 + MNXM740696 + MNXM402 in the cytosol_12. MNXR148506_c12, encoded by HLV32_RS00940.
- H2O + MNXM728548 -> MNXM1 + MNXM740696 + MNXM314 in the cytosol_12. MNXR150158_c12, encoded by HLV32_RS07310.
- MNXM1093051 -> MNXM1 + H2O + MNXM1105060 in the cytosol_12. MNXR153703_c12, encoded by HLV32_RS05545.
- MNXM1104529 + MNXM732171 -> MNXM1102128 + MNXM728115 in the cytosol_12. MNXR146661_c12, encoded by HLV32_RS06770.
- MNXM735438 + MNXM732791 -> MNXM732620 + MNXM730326 in the cytosol_12. MNXR147254_c12, encoded by HLV32_RS07225.
- MNXM1101258 -> MNXM1104529 in the cytosol_12. MNXR151539_c12_r, encoded by HLV32_RS05600.
- MNXM727527 -> 2 MNXM1 + H2O + MNXM1212 in the cytosol_12. MNXR148516_c12_r, encoded by HLV32_RS03185.
- MNXM732166 + MNXM733031 -> MNXM1 + MNXM1104823 + MNXM732761 in the cytosol_12. MNXR145901_c12_r, no gene assigned.
- H2O + MNXM332 -> MNXM1 + MNXM9 + MNXM11 in the cytosol_12. MNXR103069_c12, encoded by HLV32_RS08280 and (HLV32_RS08285 or HLV32_RS10235) and HLV32_RS09030.
- H2O + MNXM1103458 -> MNXM9 + MNXM728294 in the cytosol_12. MNXR190736_c12, encoded by HLV32_RS09760.
- H2O + MNXM726888 -> 2 MNXM1137670 in the cytosol_12. MNXR151542_c12, encoded by HLV32_RS06470.
- H2O + MNXM1104555 -> MNXM9 + MNXM1103086 in the cytosol_12. MNXR190738_c12, encoded by HLV32_RS06770.
- H2O + MNXM1287 -> MNXM741173 + MNXM39 in the cytosol_12. MNXR101945_c12, encoded by HLV32_RS01475 or HLV32_RS08170.
- H2O + MNXM1104180 -> MNXM1137670 + MNXM729613 in the cytosol_12. MNXR146419_c12, encoded by HLV32_RS06470.
- H2O + MNXM448 -> MNXM1137670 + MNXM1105858 in the cytosol_12. MNXR192042_c12, encoded by HLV32_RS11015.
- H2O + MNXM1107797 -> MNXM1137670 + MNXM1105858 in the cytosol_12. MNXR151156_c12, encoded by HLV32_RS08285 and HLV32_RS10235.
- MNXM2011 -> H2O + MNXM440 in the cytosol_12. MNXR138045_c12, encoded by HLV32_RS01550.
- H2O + MNXM1106813 -> MNXM9 + MNXM1104434 in the cytosol_12. MNXR189045_c12, encoded by HLV32_RS10415.
- H2O + MNXM1104434 -> MNXM1137670 + MNXM1108176 in the cytosol_12. MNXR132724_c12, encoded by HLV32_RS10950.
- H2O + MNXM1104434 -> MNXM1108176 + MNXM1105027 in the cytosol_12. MNXR189695_c12, encoded by HLV32_RS10945.
- H2O + MNXM1104434 -> MNXM112 + MNXM1105027 in the cytosol_12. MNXR173466_c12, encoded by HLV32_RS04645.
- H2O + MNXM1104434 -> MNXM1105026 + MNXM112 in the cytosol_12. MNXR173471_c12, encoded by HLV32_RS04645.
- H2O + MNXM164994 -> MNXM644 + MNXM26 in the cytosol_12. MNXR95477_c12, encoded by HLV32_RS10625.
- H2O + MNXM3867 -> MNXM9 + MNXM526 in the cytosol_12. MNXR105353_c12, encoded by HLV32_RS06770.
- H2O + MNXM1106813 -> MNXM1105026 + MNXM1103987 in the cytosol_12. MNXR148076_c12, encoded by HLV32_RS06930.
- H2O + MNXM1104521 -> MNXM1105934 + MNXM729462 in the cytosol_12. MNXR148588_c12, encoded by HLV32_RS04360.
- H2O + MNXM734902 -> MNXM1105026 + MNXM1103441 in the cytosol_12. MNXR148978_c12, encoded by HLV32_RS06570.
- H2O + MNXM1103327 -> MNXM1137670 + MNXM1107777 in the cytosol_12. MNXR190732_c12, encoded by HLV32_RS11300.
- H2O + MNXM1104127 -> MNXM1108176 + MNXM1104129 in the cytosol_12. MNXR149128_c12, encoded by HLV32_RS11080.
- H2O + MNXM1104129 -> MNXM732114 + MNXM1105934 in the cytosol_12. MNXR148201_c12, encoded by HLV32_RS00825.
- H2O + MNXM732114 -> MNXM112 + MNXM728861 in the cytosol_12. MNXR134360_c12, encoded by HLV32_RS00965.
- H2O + MNXM732114 -> MNXM1108176 + MNXM728861 in the cytosol_12. MNXR148116_c12, encoded by HLV32_RS06770.
- H2O + MNXM732114 -> MNXM728861 + MNXM1108175 in the cytosol_12. MNXR173333_c12, encoded by HLV32_RS06770.
- H2O + MNXM1104129 -> MNXM732114 + MNXM2543 in the cytosol_12. MNXR173336_c12, no gene assigned.
- H2O + MNXM2806 -> MNXM1105856 + MNXM376 in the cytosol_12. MNXR109344_c12, encoded by HLV32_RS09510.
- H2O + MNXM3356 -> MNXM1105856 + MNXM1855 in the cytosol_12. MNXR109345_c12, encoded by HLV32_RS06770.
- MNXM1107905 -> MNXM13 + MNXM1106156 in the cytosol_12. MNXR191991_c12, encoded by HLV32_RS10985.
- H2O + MNXM1545 -> MNXM729302 + MNXM1122 in the cytosol_12. MNXR109682_c12, encoded by HLV32_RS10985.
- MNXM1107694 -> H2O + MNXM854 in the cytosol_12. MNXR153725_c12, encoded by HLV32_RS02925.
- H2O + MNXM1178 -> MNXM9 + MNXM737103 in the cytosol_12. MNXR96145_c12, encoded by HLV32_RS08690.
- H2O + MNXM1104527 -> MNXM1106000 + MNXM1137670 in the cytosol_12. MNXR183534_c12, encoded by HLV32_RS00965.
- H2O + MNXM1106000 -> 2 MNXM1137670 in the cytosol_12. MNXR184967_c12, encoded by HLV32_RS09285.
- MNXM1106000 -> MNXM1106022 in the cytosol_12. MNXR145720_c12, encoded by HLV32_RS03945.
- MNXM1106022 -> MNXM1106000 in the cytosol_12. MNXR145720_c12_r, encoded by HLV32_RS00160 or HLV32_RS05970.
- H2O + MNXM1106000 -> 2 MNXM1105027 in the cytosol_12. MNXR192194_c12, encoded by HLV32_RS02545 or HLV32_RS10415.
- MNXM1106022 -> MNXM1106002 in the cytosol_12. MNXR145722_c12_r, encoded by HLV32_RS00965 and HLV32_RS00960 and HLV32_RS02535.
- H2O + MNXM1106002 -> 2 MNXM1105027 in the cytosol_12. MNXR192195_c12, encoded by HLV32_RS08065.
- MNXM1106002 -> MNXM1106022 in the cytosol_12. MNXR145722_c12, encoded by HLV32_RS08065.
- H2O + MNXM731053 -> MNXM1137670 + MNXM162349 in the cytosol_12. MNXR135237_c12, encoded by HLV32_RS01005 or HLV32_RS11135.
- H2O + MNXM734337 -> MNXM741173 + MNXM726751 in the cytosol_12. MNXR135277_c12, encoded by HLV32_RS06770 or HLV32_RS10645.
- H2O + MNXM97270 -> MNXM490899 + MNXM728358 in the cytosol_12. MNXR148549_c12, encoded by HLV32_RS03950.
- H2O + MNXM7214 -> MNXM1137670 + MNXM728224 in the cytosol_12. MNXR149043_c12, encoded by HLV32_RS11140.
- MNXM5389 -> H2O + MNXM5959 in the cytosol_12. MNXR94878_c12, encoded by HLV32_RS02200.
- MNXM5390 -> H2O + MNXM5960 in the cytosol_12. MNXR94880_c12, no gene assigned.
- MNXM6556 -> H2O + MNXM5961 in the cytosol_12. MNXR94882_c12, encoded by HLV32_RS09840 or HLV32_RS10710.
- MNXM735183 -> H2O + MNXM728720 in the cytosol_12. MNXR152631_c12, encoded by HLV32_RS10715 and HLV32_RS10720.
- MNXM6557 -> H2O + MNXM5958 in the cytosol_12. MNXR94884_c12, encoded by HLV32_RS01280.
- H2O + MNXM2806 -> MNXM1105858 + MNXM376 in the cytosol_12. MNXR190490_c12, encoded by HLV32_RS04650.
- MNXM8348 -> MNXM738131 in the cytosol_12. MNXR145022_c12, no gene assigned.
- MNXM738131 -> MNXM727744 in the cytosol_12. MNXR136010_c12_r, encoded by HLV32_RS02620.
- MNXM727744 -> MNXM738131 in the cytosol_12. MNXR136010_c12, encoded by HLV32_RS00635.
- H2O + MNXM5970 -> MNXM1104679 + MNXM88342 in the cytosol_12. MNXR189594_c12, encoded by HLV32_RS06740.
- H2O + MNXM162484 -> MNXM1 + MNXM740696 + MNXM236 in the cytosol_12. MNXR136038_c12, encoded by HLV32_RS05930 or HLV32_RS05895.
- H2O + MNXM1103962 -> 2 MNXM1 + MNXM727276 + MNXM2976 in the cytosol_12. MNXR188754_c12, encoded by HLV32_RS06770.
- H2O + MNXM735506 -> 2 MNXM1 + MNXM727276 + MNXM1108069 in the cytosol_12. MNXR153474_c12, encoded by HLV32_RS05385.
- H2O + MNXM741812 -> 2 MNXM1 + MNXM727276 + MNXM1108303 in the cytosol_12. MNXR153479_c12, encoded by HLV32_RS06770.
- H2O + MNXM1105681 -> 2 MNXM1 + MNXM727276 + MNXM727959 in the cytosol_12. MNXR191312_c12, encoded by HLV32_RS06930.
- H2O + MNXM1104071 -> 2 MNXM1 + MNXM727276 + MNXM3995 in the cytosol_12. MNXR190990_c12, encoded by HLV32_RS06740.
- H2O + MNXM1104037 -> 2 MNXM1 + MNXM727276 + MNXM5607 in the cytosol_12. MNXR189199_c12, encoded by HLV32_RS00090 or HLV32_RS07390 or HLV32_RS09855.
- H2O + MNXM1104493 -> 2 MNXM1 + MNXM727276 + MNXM1107770 in the cytosol_12. MNXR146771_c12, encoded by HLV32_RS02200.
- H2O + MNXM1106005 -> 2 MNXM2138 in the cytosol_12. MNXR173074_c12, encoded by HLV32_RS06580.
- H2O + MNXM726890 -> 2 MNXM1105026 in the cytosol_12. MNXR146826_c12, encoded by HLV32_RS02185 or HLV32_RS02090 or HLV32_RS04005 or HLV32_RS12120.
- H2O + MNXM726889 -> 2 MNXM1105027 in the cytosol_12. MNXR173093_c12, encoded by HLV32_RS02545 or HLV32_RS10415.
- H2O + MNXM1104180 -> MNXM1105026 + MNXM729613 in the cytosol_12. MNXR173117_c12, encoded by HLV32_RS08100.
- H2O + MNXM1104180 -> MNXM729613 + MNXM1105027 in the cytosol_12. MNXR173118_c12, encoded by HLV32_RS08100.
- H2O + MNXM1104180 -> MNXM1105027 + MNXM1105810 in the cytosol_12. MNXR146364_c12, encoded by HLV32_RS02545 or HLV32_RS10415.
- MNXM3 + MNXM1105810 -> MNXM1 + MNXM40333 + MNXM1107898 in the cytosol_12. MNXR145194_c12, no gene assigned.
- H2O + MNXM448 -> MNXM1105026 + MNXM1105856 in the cytosol_12. MNXR173121_c12, encoded by HLV32_RS02545 or HLV32_RS10415.
- H2O + MNXM1107797 -> MNXM1105026 + MNXM1105856 in the cytosol_12. MNXR173123_c12, encoded by HLV32_RS02650 or HLV32_RS06580.
- H2O + MNXM734837 -> MNXM1105026 + MNXM112 in the cytosol_12. MNXR166555_c12, no gene assigned.
- H2O + MNXM1104521 -> MNXM729462 + MNXM2543 in the cytosol_12. MNXR169131_c12, encoded by HLV32_RS02545 or HLV32_RS07465 or HLV32_RS07765 or HLV32_RS07610 or HLV32_RS08420 or HLV32_RS10415.
- H2O + MNXM7214 -> MNXM1105026 + MNXM728224 in the cytosol_12. MNXR173405_c12, encoded by HLV32_RS04225 or HLV32_RS07155 or HLV32_RS10800.
- H2O + MNXM7214 -> MNXM728224 + MNXM1105027 in the cytosol_12. MNXR173406_c12, encoded by HLV32_RS10230 and HLV32_RS11815.
- H2O + MNXM1103327 -> MNXM1105026 + MNXM1107777 in the cytosol_12. MNXR166700_c12, encoded by HLV32_RS11150.
- H2O + MNXM1103327 -> MNXM1107777 + MNXM1105027 in the cytosol_12. MNXR173408_c12, encoded by HLV32_RS04120 or HLV32_RS04885.